Path2Models BMID000000142526: Galactose metabolism
Organism: Streptococcus agalactiae serotype Ia (strain GD201008-001)
24 reactions and 23 genes.
The model assigns no subsystems; reactions are grouped by the KEGG pathway of their KEGG reaction, so a group may be only a fragment of its pathway. Arrows are two-way because the pipeline did not curate directions.

1. alpha-D-Glucose 1-phosphate 1,6-phosphomutase, EC 5.4.2.10, 5.4.2.2, 5.4.2.5, 5.4.2.6, 5.4.2.8
   alpha-D-glucose 6-phosphate(2-) <-> alpha-D-glucose 1-phosphate(2-)  (intracellular)
   Genes: A964_1041

2. UTP:alpha-D-glucose-1-phosphate uridylyltransferase, EC 2.7.7.9
   H(+) + diphosphate(3-) + UDP-D-glucose(2-) <-> H(+) + UTP (3-) + alpha-D-glucose 1-phosphate(2-)  (intracellular)
   Genes: A964_0412

3. UDP-glucose:alpha-D-galactose-1-phosphate uridylyltransferase, EC 2.7.7.12
   alpha-D-galactose 1-phosphate(2-) + UDP-D-glucose(2-) <-> alpha-D-glucose 1-phosphate(2-) + UDP-alpha-D-galactose  (intracellular)
   Genes: A964_0465

4. UDP-glucose 4-epimerase, EC 5.1.3.2
   UDP-D-glucose(2-) <-> UDP-alpha-D-galactose  (intracellular)
   Genes: A964_0466 or A964_1782

5. UTP:alpha-D-galactose-1-phosphate uridylyltransferase, EC 2.7.7.10
   H(+) + diphosphate(3-) + UDP-alpha-D-galactose <-> H(+) + UTP (3-) + alpha-D-galactose 1-phosphate(2-)  (intracellular)
   Genes: A964_0465

6. UTP:D-Tagatose 6-phosphate 1-phosphotransferase, EC 2.7.1.11
   2 H(+) + D-tagatose 1,6-bisphosphate + UDP <-> UTP (3-) + D-tagatofuranose 6-phosphate(2-)  (intracellular)
   Genes: A964_0919 or A964_1788

7. ATP:D-tagatose-6-phosphate 1-phosphotransferase, EC 2.7.1.11, 2.7.1.144, 2.7.1.145, 2.7.1.56
   H(+) + D-tagatose 1,6-bisphosphate + ADP <-> ATP + D-tagatofuranose 6-phosphate(2-)  (intracellular)
   Genes: A964_1788 or A964_0919

8. CTP:D-Tagatose 6-phosphate 1-phosphotransferase, EC 2.7.1.11
   2 H(+) + D-tagatose 1,6-bisphosphate + CDP <-> CTP(3-) + D-tagatofuranose 6-phosphate(2-)  (intracellular)
   Genes: A964_0919 or A964_1788

9. ITP:D-Tagatose 6-phosphate 1-phosphotransferase, EC 2.7.1.11
   2 H(+) + D-tagatose 1,6-bisphosphate + IDP <-> ITP(3-) + D-tagatofuranose 6-phosphate(2-)  (intracellular)
   Genes: A964_0919 or A964_1788

10. D-Galactose 6-phosphate ketol-isomerase, EC 5.3.1.26
   D-tagatofuranose 6-phosphate(2-) <-> D-galactose 6-phosphate  (intracellular)
   Genes: A964_1789 or A964_1790

11. ATP:alpha-D-glucose 6-phosphotransferase, EC 2.7.1.1, 2.7.1.2
   H(+) + alpha-D-glucose 6-phosphate(2-) + ADP <-> ATP + alpha-D-glucose  (intracellular)
   Genes: A964_0501

12. alpha-D-Glucose 6-phosphate phosphohydrolase, EC 3.1.3.9
   H2O + alpha-D-glucose 6-phosphate(2-) <-> phosphate + alpha-D-glucose  (intracellular)
   Genes: A964_0501

13. Protein-N(pai)-phosphohistidine:sugar N(pai)-phosphotransferase, EC 2.7.1.69
   2 H(+) + galactitol 1-phosphate + Protein histidine <-> galactitol + Protein N(pi)-phospho-L-histidine  (intracellular)
   Genes: A964_0451 or A964_0452 or A964_0453 or A964_0455 or A964_0456 or A964_0457 or A964_1725 or A964_1792 or A964_1793 or A964_1794

14. D-tagatose 1,6-bisphosphate D-glyceraldehyde-3-phosphate-lyase (glycerone-phosphate-forming), EC 4.1.2.40
   D-tagatose 1,6-bisphosphate <-> D-glyceraldehyde 3-phosphate + glycerone phosphate  (intracellular)
   Genes: A964_1787

15. Raffinose galactohydrolase, EC 3.2.1.22
   H2O + raffinose <-> sucrose + D-galactopyranose  (intracellular)
   Genes: A964_0462

16. R03634, EC 3.2.1.22
   raffinose + D-galactopyranose <-> stachyose + H2O  (intracellular)
   Genes: A964_0462

17. Stachyose fructohydrolase, EC 3.2.1.26
   stachyose + H2O <-> beta-D-fructofuranose + manninotriose  (intracellular)
   Genes: A964_1595

18. R05549, EC 3.2.1.22
   melibiose + D-galactopyranose <-> manninotriose + H2O  (intracellular)
   Genes: A964_0462

19. Raffinose fructohydrolase, EC 3.2.1.26
   H2O + raffinose <-> melibiose + beta-D-fructofuranose  (intracellular)
   Genes: A964_1595

20. melibiose galactohydrolase, EC 3.2.1.20, 3.2.1.22
   melibiose + H2O <-> D-glucopyranose + D-galactopyranose  (intracellular)
   Genes: A964_0462

21. Galactosylglycerol galactohydrolase, EC 3.2.1.22
   H2O + 3-beta-D-galactosyl-sn-glycerol <-> alditol + D-galactopyranose  (intracellular)
   Genes: A964_0462

22. Epimelibiose galactohydrolase, EC 3.2.1.22
   H2O + Epimelibiose <-> D-mannopyranose + D-galactopyranose  (intracellular)
   Genes: A964_0462

23. Melibiitol galactohydrolase, EC 3.2.1.22
   H2O + 1-O-β-D-glucopyranosyl-D-mannitol <-> D-glucitol + D-galactopyranose  (intracellular)
   Genes: A964_0462

24. 3-O-alpha-D-Galactosyl-1D-myo-inositol galactohydrolase, EC 3.2.1.22
   H2O + alpha-D-galactosyl-(1->3)-1D-myo-inositol <-> myo-inositol + D-galactopyranose  (intracellular)
   Genes: A964_0462